One carbon pool by folate in Saccharomyces cerevisiae S288C
Subsystem of The Consensus Genome-Scale Metabolic Model of Yeast (saranicolesousa/S4WC), a genome-scale metabolic model of Saccharomyces cerevisiae S288C. It holds 12 reactions and 10 genes.

- 5-formyltetrahydrofolic acid + ATP => 5,10-methenyl-THF + ADP + phosphate in the cytoplasm. 5-formethyltetrahydrofolate cyclo-ligase (EC 6.3.3.2), encoded by FAU1. KEGG R02301; MetaNetX MNXR99668.
- 5,10-methenyl-THF + H2O <=> 10-formyl-THF + H+ in the cytoplasm. methenyltetrahydrofolate cyclohydrolase (EC 1.5.1.5, 3.5.4.9, 6.3.4.3), encoded by ADE3. KEGG R01655; MetaNetX MNXR101748.
- ATP + formate + THF <=> 10-formyl-THF + ADP + phosphate in the cytoplasm. formate-tetrahydrofolate ligase (EC 1.5.1.5, 3.5.4.9, 6.3.4.3), encoded by ADE3. PMID 10871621, 1916088, 8852837. KEGG R00943; MetaNetX MNXR99672.
- 5,10-methenyl-THF + NADPH => 5,10-methylenetetrahydrofolate + NADP(+) in the cytoplasm. methylenetetrahydrofolate dehydrogenase (NADP) (EC 1.5.1.5, 3.5.4.9, 6.3.4.3), encoded by ADE3. KEGG R01220; MetaNetX MNXR101749.
- 5,10-methylenetetrahydrofolate + H+ + NADPH => 5-methyltetrahydrofolate + NADP(+) in the cytoplasm. 5,10-methylenetetrahydrofolate reductase (NADPH) (EC 1.5.1.20), encoded by (MET13 and MET12) or MET13. PMID 21623372. KEGG R01224; MetaNetX MNXR101752. model.S(601,63) curated (PR #222)
- 5,10-methylenetetrahydrofolate + NAD => 5,10-methenyl-THF + NADH in the cytoplasm. methylenetetrahydrofolate dehydrogenase (NAD) (EC 1.5.1.15), encoded by MTD1. KEGG R01218; MetaNetX MNXR101750.
- ATP + formate + THF <=> 10-formyl-THF + ADP + phosphate in the mitochondrion. formate-tetrahydrofolate ligase (EC 1.5.1.5, 3.5.4.9, 6.3.4.3), encoded by MIS1. PMID 10871621, 1916088, 8852837. KEGG R00943; MetaNetX MNXR99672.
- 5,10-methenyl-THF + H2O <=> 10-formyl-THF + H+ in the mitochondrion. methenyltetrahydrifikate cyclohydrolase (EC 1.5.1.5, 3.5.4.9, 6.3.4.3), encoded by MIS1. KEGG R01655; MetaNetX MNXR101748.
- 5-formyltetrahydrofolic acid + ATP + H2O => 10-formyl-THF + ADP + H+ + phosphate in the cytoplasm. 5-formyltetrahydrofolate:10-formyltetrahydrofolate isomerase, encoded by FAU1. MetaNetX MNXR99671.
- 5,10-methenyl-THF + NADPH => 5,10-methylenetetrahydrofolate + NADP(+) in the mitochondrion. methylenetetrahydrofolate dehydrogenase (NADP) (EC 1.5.1.5, 3.5.4.9, 6.3.4.3), encoded by MIS1. PMID 10871621, 1916088, 8852837. KEGG R01220; MetaNetX MNXR101749.
- 5,10-methenyl-THF + H2O => 5-formyltetrahydrofolic acid + H+ in the mitochondrion. tetrahydrofolate aminomethyltransferase (EC 1.4.4.2, 1.8.1.4, 2.1.2.10), encoded by GCV3 and GCV1 and LPD1 and GCV2. KEGG R02300; MetaNetX MNXR99614.
- 5-formyltetrahydrofolic acid + ATP => 5,10-methenyl-THF + ADP + phosphate in the mitochondrion. 5-formethyltetrahydrofolate cyclo-ligase, encoded by FAU1. KEGG R02301; MetaNetX MNXR99668.

Genes: MET13, MET12, FAU1, ADE3, MIS1, MTD1, GCV3, GCV1, LPD1, GCV2